EMBL GEMs Fusobacterium russii ATCC 25533 593A: Pyruvate metabolism
Organism: Fusobacterium russii ATCC 25533 593A
7 reactions and 8 genes.
The model file names no subsystems; reactions are grouped by the subsystem or pathway that their identifiers have in BiGG, VMH, KEGG or MetaCyc, so a group may be only a fragment of its pathway.

reaction | equation | compartment | EC | gene rule | PMID
Acetate kinase | Acetate + ATP <-> Acetyl phosphate + ADP | cytosol | 2.7.2.15 | WP_022818878.1 | -
Phosphotransacetylase | Acetyl-CoA + Phosphate <-> Acetyl phosphate + CoA | cytosol | 2.3.1.8 | WP_022818877.1 | -
D-Lactaldehyde NAD+ oxidoreductase (glutathione-formylating) | Reduced glutathione + D-Lactaldehyde + NAD+ <-> H+ + (R)-S-Lactoylglutathione + NADH | cytosol | - | - | -
D-lactate dehydrogenase | D-Lactate + NAD+ <-> H+ + NADH + Pyruvate | cytosol | 1.1.1.28 | WP_022819216.1 or WP_022819845.1 | -
Pyruvate formate lyase | CoA + Pyruvate -> Acetyl-CoA + Formate | cytosol | 2.3.1.54 | WP_022819542.1 or (WP_022819542.1 and WP_026338993.1) | -
Succinyl-CoA:acetate CoA transferase | Acetate + Succinyl-CoA <-> Acetyl-CoA + Succinate | cytosol | 2.8.3.18 | - | -
Oxaloacetate decarboxylase | H+ + Oxaloacetate -> CO2 + Pyruvate | cytosol | 4.1.1.3 | WP_022820326.1 or (WP_022819220.1 and WP_022820326.1) | -